# Integrated stress response (ISR) signaling pathway - Chlamydia trachomatis D/UW-3/CX
KEGG pathway ctr04156
Organism: Chlamydia trachomatis D/UW-3/CX (Prokaryotes > Bacteria > Chlamydiota > Chlamydia)
Projected from a reference pathway through KEGG orthologs, so not all of it need apply to this organism.
Class: Cellular Processes > Cell growth and death

## Genes
* dnaK (CT_396): chaperone protein DnaK [K04043]
* groEL_1 (CT_110): chaperonin GroEL [K04077; EC 5.6.1.7]
* tRNAMet_3 (CT_t07): tRNA-Met [K14230]
* tRNAMet_1 (CT_t08): tRNA-Met [K14230]
* tRNAMet_2 (CT_t13): tRNA-Met [K14230]
